Carbon metabolism - Nematolebias whitei (Rio pearlfish)
KEGG pathway nwh01200
Organism: Nematolebias whitei (Rio pearlfish) (Eukaryotes > Animals > Fishes > other Teleostei)
Derived from the reference map by orthology, which does not show that the pathway is active here.
Class: Pathway map

Carbon metabolism is the most basic aspect of life. This map presents an overall view of central carbon metabolism, where the number of carbons is shown for each compound denoted by a circle, excluding a cofactor (CoA, CoM, THF, or THMPT) that is replaced by an asterisk. The map contains carbon utilization pathways of glycolysis (map00010), pentose phosphate pathway (map00030), and citrate cycle (map00020), and six known carbon fixation pathways (map00710 and map00720) as well as some pathways of methane metabolism (map00680). The six carbon fixation pathways are: (1) reductive pentose phosphate cycle (Calvin cycle) in plants and cyanobacteria that perform oxygenic photosynthesis, (2) reductive citrate cycle in photosynthetic green sulfur bacteria and some chemolithoautotrophs, (3) 3-hydroxypropionate bi-cycle in photosynthetic green nonsulfur bacteria, two variants of 4-hydroxybutyrate pathways in Crenarchaeota called (4) hydroxypropionate-hydroxybutyrate cycle and (5) dicarboxylate-hydroxybutyrate cycle, and (6) reductive acetyl-CoA pathway in methanogenic bacteria.

## Glycolysis (Embden-Meyerhof pathway), glucose => pyruvate (module M00001, complete in this genome)
1) alpha-D-Glucose => alpha-D-Glucose 6-phosphate. ATP + alpha-D-Glucose <=> ADP + alpha-D-Glucose 6-phosphate (R01786, EC 2.7.1.1, 2.7.1.2). Catalysed by hexokinase: 119414075, 119420390, 119422610, 119423193, 119425956; glucokinase: gck (119413856). Alternatively: alpha-D-Glucose + ADP <=> alpha-D-Glucose 6-phosphate + AMP (R09085, EC 2.7.1.147). Catalysed by ADP-dependent glucokinase: adpgk (119415397), adpgk2 (119430069).
2) alpha-D-Glucose 6-phosphate <=> D-Fructose 6-phosphate (R13199, EC 5.3.1.9). Catalysed by glucose-6-phosphate isomerase: 119416119, gpib (119430148).
3) D-Fructose 6-phosphate => D-Fructose 1,6-bisphosphate. ATP + D-Fructose 6-phosphate <=> ADP + D-Fructose 1,6-bisphosphate (R00756, EC 2.7.1.11). Catalysed by 6-phosphofructokinase 1: pfkmb (119412568), 119415257, pfkma (119416994), pfkla (119419576).
4) D-Fructose 1,6-bisphosphate <=> Glycerone phosphate + D-Glyceraldehyde 3-phosphate (R01068, EC 4.1.2.13). Catalysed by fructose-bisphosphate aldolase, class I: aldob (119408480), aldoca (119411317), aldocb (119420582), aldoab (119423596).
5) Glycerone phosphate <=> D-Glyceraldehyde 3-phosphate. D-Glyceraldehyde 3-phosphate <=> Glycerone phosphate (R01015, EC 5.3.1.1). Catalysed by triosephosphate isomerase (TIM): tpi1b (119409356), 119426027.
6) D-Glyceraldehyde 3-phosphate <=> 3-Phospho-D-glyceroyl phosphate. D-Glyceraldehyde 3-phosphate + Orthophosphate + NAD+ <=> 3-Phospho-D-glyceroyl phosphate + NADH + H+ (R01061, EC 1.2.1.12). Catalysed by glyceraldehyde 3-phosphate dehydrogenase (phosphorylating): gapdh (119409349), 119425393.
7) 3-Phospho-D-glyceroyl phosphate <=> 3-Phospho-D-glycerate. ATP + 3-Phospho-D-glycerate <=> ADP + 3-Phospho-D-glyceroyl phosphate (R01512, EC 2.7.2.3). Catalysed by phosphoglycerate kinase: pgk1 (119420446).
8) 3-Phospho-D-glycerate <=> 2-Phospho-D-glycerate. 2-Phospho-D-glycerate <=> 3-Phospho-D-glycerate (R01518, EC 5.4.2.11). Catalysed by 2,3-bisphosphoglycerate-dependent phosphoglycerate mutase: 119418391, pgam1b (119422795), pgam2 (119424811).
9) 2-Phospho-D-glycerate <=> Phosphoenolpyruvate. 2-Phospho-D-glycerate <=> Phosphoenolpyruvate + H2O (R00658, EC 4.2.1.11). Catalysed by enolase 1/2/3: 119409341, eno3 (119410290), 119412462, eno1a (119417647), eno2 (119425392).
10) Phosphoenolpyruvate => Pyruvate. ATP + Pyruvate <=> ADP + Phosphoenolpyruvate (R00200, EC 2.7.1.40). Catalysed by pyruvate kinase: 119409751, 119410065, 119416352, 119423517.

## Citrate cycle (TCA cycle, Krebs cycle) (module M00009, complete in this genome)
1) Acetyl-CoA + Oxaloacetate <=> Citrate. Citrate + CoA <=> Acetyl-CoA + H2O + Oxaloacetate (R00351, EC 2.3.3.1). Catalysed by citrate synthase: cs (119417469).
2) Citrate => Isocitrate. Citrate <=> cis-Aconitate + H2O (R01325, EC 4.2.1.3). Catalysed by aconitate hydratase: aco1 (119407982), 119421529, 119424241. Then: Isocitrate <=> cis-Aconitate + H2O (R01900, EC 4.2.1.3). Catalysed by aconitate hydratase: aco1, 119421529, 119424241. Alternatively: Citrate <=> Isocitrate (R01324, EC 4.2.1.3). Catalysed by aconitate hydratase: aco1, 119421529, 119424241.
3) Isocitrate => 2-Oxoglutarate. Isocitrate + NADP+ <=> Oxalosuccinate + NADPH + H+ (R01899, EC 1.1.1.42). Catalysed by isocitrate dehydrogenase: idh2 (119416290), idh1 (119419302), 119426243. Then: Oxalosuccinate <=> 2-Oxoglutarate + CO2 (R00268, EC 1.1.1.42). Catalysed by isocitrate dehydrogenase: idh2, idh1, 119426243. Alternatively: Isocitrate + NADP+ <=> 2-Oxoglutarate + CO2 + NADPH + H+ (R00267, EC 1.1.1.42). Catalysed by isocitrate dehydrogenase: idh2, idh1, 119426243. Alternatively: Isocitrate + NAD+ <=> 2-Oxoglutarate + CO2 + NADH + H+ (R00709, EC 1.1.1.41). Catalysed by isocitrate dehydrogenase (NAD+): idh3b (119412249), idh3a (119416444), idh3g (119416977), 119430297.
4) 2-Oxoglutarate + Enzyme N6-(lipoyl)lysine => [Dihydrolipoyllysine-residue succinyltransferase] S-succinyldihydrolipoyllysine. 2-Oxoglutarate + Thiamin diphosphate <=> 3-Carboxy-1-hydroxypropyl-ThPP + CO2 (R00621, EC 1.2.4.2). Catalysed by 2-oxoglutarate dehydrogenase E1 component: ogdha (119413767), ogdhb (119424663). Then: 3-Carboxy-1-hydroxypropyl-ThPP + Enzyme N6-(lipoyl)lysine <=> [Dihydrolipoyllysine-residue succinyltransferase] S-succinyldihydrolipoyllysine + Thiamin diphosphate (R03316, EC 1.2.4.2). Catalysed by 2-oxoglutarate dehydrogenase E1 component: ogdha, ogdhb. Alternatively: 2-Oxoglutarate + Enzyme N6-(lipoyl)lysine <=> [Dihydrolipoyllysine-residue succinyltransferase] S-succinyldihydrolipoyllysine + CO2 (R01700, EC 1.2.4.2). Catalysed by 2-oxoglutarate dehydrogenase E1 component: ogdha, ogdhb.
5) [Dihydrolipoyllysine-residue succinyltransferase] S-succinyldihydrolipoyllysine => Succinyl-CoA + Enzyme N6-(dihydrolipoyl)lysine. Succinyl-CoA + Enzyme N6-(dihydrolipoyl)lysine <=> CoA + [Dihydrolipoyllysine-residue succinyltransferase] S-succinyldihydrolipoyllysine (R02570, EC 2.3.1.61). Catalysed by 2-oxoglutarate dehydrogenase E2 component (dihydrolipoamide succinyltransferase): dlst (119427894).
6) Enzyme N6-(dihydrolipoyl)lysine => Enzyme N6-(lipoyl)lysine. Enzyme N6-(dihydrolipoyl)lysine + NAD+ <=> Enzyme N6-(lipoyl)lysine + NADH + H+ (R07618, EC 1.8.1.4). Catalysed by dihydrolipoyl dehydrogenase: dldh (119415376).
7) Succinyl-CoA <=> Succinate. GTP + Succinate + CoA <=> GDP + Orthophosphate + Succinyl-CoA (R00432, EC 6.2.1.4). Catalysed by succinyl-CoA synthetase alpha subunit: suclg1 (119408094); succinyl-CoA synthetase beta subunit: suclg2 (119411706), sucla2 (119419329). Alternatively: ITP + Succinate + CoA <=> IDP + Orthophosphate + Succinyl-CoA (R00727, EC 6.2.1.4). Catalysed by succinyl-CoA synthetase alpha subunit: suclg1; succinyl-CoA synthetase beta subunit: suclg2, sucla2.
8) Succinate <=> Fumarate. Quinone + Succinate <=> Hydroquinone + Fumarate (R02164, EC 1.3.5.1). Catalysed by succinate dehydrogenase (ubiquinone) flavoprotein subunit: sdha (119409524); succinate dehydrogenase (ubiquinone) iron-sulfur subunit: sdhb (119412494), 119417143; succinate dehydrogenase (ubiquinone) cytochrome b560 subunit: sdhc (119414796); succinate dehydrogenase (ubiquinone) membrane anchor subunit: 119411060.
9) Fumarate <=> (S)-Malate. (S)-Malate <=> Fumarate + H2O (R01082, EC 4.2.1.2). Catalysed by fumarate hydratase, class II: fh (119430663).
10) (S)-Malate <=> Oxaloacetate. (S)-Malate + NAD+ <=> Oxaloacetate + NADH + H+ (R00342, EC 1.1.1.37). Catalysed by malate dehydrogenase: 119414101, 119414112, 119422616; malate dehydrogenase: mdh2 (119410192).

## Pentose phosphate pathway, oxidative phase, glucose-6P => ribulose-5P (module M00006, complete in this genome)
1) beta-D-Glucose 6-phosphate => D-Glucono-1,5-lactone 6-phosphate. beta-D-Glucose 6-phosphate + NADP+ <=> D-Glucono-1,5-lactone 6-phosphate + NADPH + H+ (R02736, EC 1.1.1.363, 1.1.1.49). Catalysed by glucose-6-phosphate 1-dehydrogenase: g6pd (119416661), 119416923; hexose-6-phosphate dehydrogenase: h6pd (119412372). Alternatively: beta-D-Glucose 6-phosphate + NAD+ <=> D-Glucono-1,5-lactone 6-phosphate + NADH + H+ (R10907, EC 1.1.1.363). Catalysed by glucose-6-phosphate 1-dehydrogenase: g6pd, 119416923.
2) D-Glucono-1,5-lactone 6-phosphate => 6-Phospho-D-gluconate. D-Glucono-1,5-lactone 6-phosphate + H2O <=> 6-Phospho-D-gluconate (R02035, EC 3.1.1.31). Catalysed by 6-phosphogluconolactonase: pgls (119421727); hexose-6-phosphate dehydrogenase: h6pd.
3) 6-Phospho-D-gluconate => D-Ribulose 5-phosphate. 6-Phospho-D-gluconate + NADP+ <=> D-Ribulose 5-phosphate + CO2 + NADPH + H+ (R01528, EC 1.1.1.44). Catalysed by 6-phosphogluconate dehydrogenase: pgd (119417659). Alternatively: 6-Phospho-D-gluconate + NAD+ <=> D-Ribulose 5-phosphate + CO2 + NADH + H+ (R10221, EC 1.1.1.343). Catalysed by 6-phosphogluconate dehydrogenase: pgd.

## Glycine cleavage system (module M00621, complete in this genome)
1) Glycine + Lipoylprotein <=> [Protein]-S8-aminomethyldihydrolipoyllysine + CO2 (R03425, EC 1.4.4.2). Catalysed by glycine cleavage system P protein (glycine dehydrogenase): gldc (119413840).
2) [Protein]-S8-aminomethyldihydrolipoyllysine + Tetrahydrofolate <=> Dihydrolipoylprotein + 5,10-Methylenetetrahydrofolate + Ammonia (R04125, EC 2.1.2.10). Catalysed by glycine cleavage system T protein (aminomethyltransferase): amt (119417710).
3) Dihydrolipoylprotein => Lipoylprotein. Dihydrolipoylprotein + NAD+ <=> Lipoylprotein + NADH + H+ (R03815, EC 1.8.1.4). Catalysed by dihydrolipoyl dehydrogenase: dldh.
4) From the substrate of step 2: Glycine + Tetrahydrofolate => Ammonia + 5,10-Methylenetetrahydrofolate. Glycine + Tetrahydrofolate + NAD+ <=> 5,10-Methylenetetrahydrofolate + Ammonia + CO2 + NADH + H+ (R01221, EC 1.4.1.27). Catalysed by glycine cleavage system P protein (glycine dehydrogenase): gldc; dihydrolipoyl dehydrogenase: dldh; glycine cleavage system T protein (aminomethyltransferase): amt; glycine cleavage system H protein: 119415691, gcshb (119428107).

## Serine biosynthesis, glycerate-3P => serine (module M00020, complete in this genome)
1) 3-Phospho-D-glycerate => 3-Phosphonooxypyruvate. 3-Phospho-D-glycerate + NAD+ <=> 3-Phosphonooxypyruvate + NADH + H+ (R01513, EC 1.1.1.95). Catalysed by D-3-phosphoglycerate dehydrogenase / 2-oxoglutarate reductase: phgdh (119419138).
2) 3-Phosphonooxypyruvate => O-Phospho-L-serine. O-Phospho-L-serine + 2-Oxoglutarate <=> 3-Phosphonooxypyruvate + L-Glutamate (R04173, EC 2.6.1.52). Catalysed by phosphoserine aminotransferase: psat1 (119413860).
3) O-Phospho-L-serine => L-Serine. O-Phospho-L-serine + H2O <=> L-Serine + Orthophosphate (R00582, EC 3.1.3.3). Catalysed by phosphoserine phosphatase: psph (119410598).

## Propanoyl-CoA metabolism, propanoyl-CoA => succinyl-CoA (module M00741, complete in this genome)
1) Propanoyl-CoA => (S)-Methylmalonyl-CoA. ATP + Propanoyl-CoA + HCO3- <=> ADP + Orthophosphate + (S)-Methylmalonyl-CoA (R01859, EC 6.4.1.3). Catalysed by propionyl-CoA carboxylase alpha subunit: pcca (119420785); propionyl-CoA carboxylase beta subunit: pccb (119427614).
2) (S)-Methylmalonyl-CoA => (R)-Methylmalonyl-CoA. (R)-Methylmalonyl-CoA <=> (S)-Methylmalonyl-CoA (R02765, EC 5.1.99.1). Catalysed by methylmalonyl-CoA/ethylmalonyl-CoA epimerase: mcee (119422034).
3) (R)-Methylmalonyl-CoA <=> Succinyl-CoA (R00833, EC 5.4.99.2). Catalysed by methylmalonyl-CoA mutase: mmut (119418073).

## Pentose phosphate pathway (Pentose phosphate cycle) (module M00004, partly present)
1) beta-D-Glucose 6-phosphate => D-Glucono-1,5-lactone 6-phosphate. Reaction R02736 (g6pd, 119416923, h6pd), as in step 1 of module M00006. Alternatively: Reaction R10907 (g6pd, 119416923), as in step 1 of module M00006.
2) D-Glucono-1,5-lactone 6-phosphate => 6-Phospho-D-gluconate. Reaction R02035 (pgls, h6pd), as in step 2 of module M00006.
3) 6-Phospho-D-gluconate => D-Ribulose 5-phosphate. Reaction R01528 (pgd), as in step 3 of module M00006. Alternatively: Reaction R10221 (pgd), as in step 3 of module M00006.
4) D-Ribulose 5-phosphate <=> D-Xylulose 5-phosphate (R01529, EC 5.1.3.1). Catalysed by ribulose-phosphate 3-epimerase: rpe (119419179).
5) From the product of step 3: D-Ribulose 5-phosphate <=> D-Ribose 5-phosphate. Reaction R01056. No gene is listed for this step.
6) D-Ribose 5-phosphate + D-Xylulose 5-phosphate <=> Sedoheptulose 7-phosphate + D-Glyceraldehyde 3-phosphate. Sedoheptulose 7-phosphate + D-Glyceraldehyde 3-phosphate <=> D-Ribose 5-phosphate + D-Xylulose 5-phosphate (R01641, EC 2.2.1.1). Catalysed by transketolase: tkta (119411901), 119417105, tktb (119417595).
7) Sedoheptulose 7-phosphate + D-Glyceraldehyde 3-phosphate <=> D-Erythrose 4-phosphate + D-Fructose 6-phosphate (R08575, EC 2.2.1.2). Catalysed by transaldolase: taldo1 (119424281).
8) D-Erythrose 4-phosphate + D-Xylulose 5-phosphate <=> D-Fructose 6-phosphate + D-Glyceraldehyde 3-phosphate. D-Fructose 6-phosphate + D-Glyceraldehyde 3-phosphate <=> D-Erythrose 4-phosphate + D-Xylulose 5-phosphate (R01067, EC 2.2.1.1). Catalysed by transketolase: tkta, 119417105, tktb.
9) D-Fructose 6-phosphate <=> alpha-D-Glucose 6-phosphate. Reaction R13199 (119416119, gpib), as in step 2 of module M00001.
10) alpha-D-Glucose 6-phosphate <=> beta-D-Glucose 6-phosphate (R02739, EC 5.3.1.9). Catalysed by glucose-6-phosphate isomerase: 119416119, gpib.

## Reductive pentose phosphate cycle (Calvin cycle) (module M00165, partly present)
1) CO2 + D-Ribulose 1,5-bisphosphate => 3-Phospho-D-glycerate. Reaction R00024. No gene is listed for this step.
2) 3-Phospho-D-glycerate <=> 3-Phospho-D-glyceroyl phosphate. Reaction R01512 (pgk1), as in step 7 of module M00001.
3) 3-Phospho-D-glyceroyl phosphate <=> D-Glyceraldehyde 3-phosphate. Reaction R01061 (gapdh, 119425393), as in step 6 of module M00001.
4) D-Glyceraldehyde 3-phosphate <=> Glycerone phosphate. Reaction R01015 (tpi1b, 119426027), as in step 5 of module M00001.
5) D-Glyceraldehyde 3-phosphate + Glycerone phosphate <=> D-Fructose 1,6-bisphosphate. Reaction R01068 (aldob, aldoca, aldocb, aldoab), as in step 4 of module M00001.
6) D-Fructose 1,6-bisphosphate => D-Fructose 6-phosphate. D-Fructose 1,6-bisphosphate + H2O <=> D-Fructose 6-phosphate + Orthophosphate (R00762, EC 3.1.3.11). Catalysed by fructose-1,6-bisphosphatase I: fbp2 (119413124), fbp1a (119413125), 119424748.
7) D-Fructose 6-phosphate + D-Glyceraldehyde 3-phosphate <=> D-Erythrose 4-phosphate + D-Xylulose 5-phosphate. Reaction R01067 (tkta, 119417105, tktb), as in step 8 of module M00004.
8) D-Erythrose 4-phosphate + Glycerone phosphate => Sedoheptulose 1,7-bisphosphate. Sedoheptulose 1,7-bisphosphate <=> Glycerone phosphate + D-Erythrose 4-phosphate (R01829, EC 4.1.2.13). Catalysed by fructose-bisphosphate aldolase, class I: aldob, aldoca, aldocb, aldoab.
9) From the product of step 7: D-Erythrose 4-phosphate + D-Fructose 6-phosphate <=> Sedoheptulose 7-phosphate + D-Glyceraldehyde 3-phosphate. Reaction R08575 (taldo1), as in step 7 of module M00004.
10) From the product of step 8: Sedoheptulose 1,7-bisphosphate => Sedoheptulose 7-phosphate. Reaction R01845. No gene is listed for this step.
11) Sedoheptulose 7-phosphate + D-Glyceraldehyde 3-phosphate <=> D-Ribose 5-phosphate + D-Xylulose 5-phosphate. Reaction R01641 (tkta, 119417105, tktb), as in step 6 of module M00004.
12) D-Ribose 5-phosphate <=> D-Ribulose 5-phosphate. Reaction R01056. No gene is listed for this step.
13) From the product of step 11: D-Xylulose 5-phosphate <=> D-Ribulose 5-phosphate. Reaction R01529 (rpe), as in step 4 of module M00004.
14) D-Ribulose 5-phosphate => D-Ribulose 1,5-bisphosphate. Reaction R01523. No gene is listed for this step.

## Photorespiration (module M00532, partly present)
1) D-Ribulose 1,5-bisphosphate => 2-Phosphoglycolate + 3-Phospho-D-glycerate. Reaction R03140. No gene is listed for this step.
2) 2-Phosphoglycolate => Glycolate. 2-Phosphoglycolate + H2O <=> Glycolate + Orthophosphate (R01334, EC 3.1.3.18). Catalysed by phosphoglycolate phosphatase: pgp (119423354).
3) Glycolate + Oxygen <=> Glyoxylate + Hydrogen peroxide (R00475, EC 1.1.3.15). Catalysed by (S)-2-hydroxy-acid oxidase: hao2 (119419428), hao1 (119421430).
4) Hydrogen peroxide => Oxygen. 2 Hydrogen peroxide <=> Oxygen + 2 H2O (R00009, EC 1.11.1.6). Catalysed by catalase: cat (119416075).
5) From the product of step 3: Glyoxylate + L-Glutamate => 2-Oxoglutarate + Glycine. Glycine + 2-Oxoglutarate <=> Glyoxylate + L-Glutamate (R00372, EC 2.6.1.44). Catalysed by alanine-glyoxylate transaminase / (R)-3-amino-2-methylpropionate-pyruvate transaminase: agxt2 (119425054); alanine-glyoxylate transaminase / serine-glyoxylate transaminase / serine-pyruvate transaminase: agxta (119408168), agxtb (119415090).
  Alternative to step 5: Glyoxylate => Glycine. L-Alanine + Glyoxylate <=> Pyruvate + Glycine (R00369, EC 2.6.1.44). Catalysed by alanine-glyoxylate transaminase / (R)-3-amino-2-methylpropionate-pyruvate transaminase: agxt2; alanine-glyoxylate transaminase / serine-glyoxylate transaminase / serine-pyruvate transaminase: agxta, agxtb.
6) Glycine => L-Serine. 5,10-Methylenetetrahydrofolate + Glycine + H2O <=> Tetrahydrofolate + L-Serine (R00945, EC 2.1.2.1). Catalysed by glycine hydroxymethyltransferase: shmt2 (119412425), 119421092, 119422114.
7) L-Serine + Glyoxylate <=> Hydroxypyruvate + Glycine (R00588, EC 2.6.1.45). Catalysed by alanine-glyoxylate transaminase / serine-glyoxylate transaminase / serine-pyruvate transaminase: agxta, agxtb.
8) Hydroxypyruvate => D-Glycerate. Reaction R01388 or R01392. No gene is listed for this step.
9) D-Glycerate => 3-Phospho-D-glycerate. Reaction R01514. No gene is listed for this step.
10) From the product of step 7: Glycine => Ammonia. Reaction R01221 (gldc, dldh, amt, 119415691, gcshb), as in step 4 of module M00621.

## Malonate semialdehyde pathway, propanoyl-CoA => acetyl-CoA (module M00013, partly present)
1) Propanoyl-CoA => Propenoyl-CoA. Electron-transferring flavoprotein + Propanoyl-CoA <=> Reduced electron-transferring flavoprotein + Propenoyl-CoA (R04432, EC 1.3.8.1). Catalysed by butyryl-CoA dehydrogenase: acads (119425021). Alternatively: Propanoyl-CoA + Oxygen <=> Propenoyl-CoA + Hydrogen peroxide (R12356, EC 1.3.3.6). Catalysed by acyl-CoA oxidase: acox3 (119414185), acox1 (119422502).
2) Propenoyl-CoA => 3-Hydroxypropionyl-CoA. 3-Hydroxypropionyl-CoA <=> Propenoyl-CoA + H2O (R03045, EC 4.2.1.17). Catalysed by enoyl-CoA hydratase: echs1 (119412095).
3) 3-Hydroxypropionyl-CoA => 3-Hydroxypropanoate. 3-Hydroxypropanoate + CoA <=> 3-Hydroxypropionyl-CoA + H2O (R03158, EC 3.1.2.4). Catalysed by 3-hydroxyisobutyryl-CoA hydrolase: hibch (119418990).
4) 3-Hydroxypropanoate => 3-Oxopropanoate. Reaction R01608. No gene is listed for this step.
5) 3-Oxopropanoate => Acetyl-CoA. 3-Oxopropanoate + CoA + NAD+ <=> Acetyl-CoA + CO2 + NADH + H+ (R00705, EC 1.2.1.18, 1.2.1.27). Catalysed by malonate-semialdehyde dehydrogenase (acetylating) / methylmalonate-semialdehyde dehydrogenase: 119418090, aldh6a1 (119427721). Alternatively: 3-Oxopropanoate + CoA + NADP+ <=> Acetyl-CoA + CO2 + NADPH + H+ (R00706, EC 1.2.1.18). Catalysed by malonate-semialdehyde dehydrogenase (acetylating) / methylmalonate-semialdehyde dehydrogenase: 119418090, aldh6a1.

## C4-dicarboxylic acid cycle, NAD - malic enzyme type (module M00171, partly present)
1) Phosphoenolpyruvate => Oxaloacetate. Reaction R00345. No gene is listed for this step.
2) Oxaloacetate <=> L-Aspartate. L-Aspartate + 2-Oxoglutarate <=> Oxaloacetate + L-Glutamate (R00355, EC 2.6.1.1). Catalysed by aspartate aminotransferase, cytoplasmic: got1 (119412303), 119422605; aspartate aminotransferase, mitochondrial: 119422407.
3) L-Aspartate <=> Oxaloacetate. Reaction R00355 (got1, 119422605, 119422407), as in step 2 of module M00171.
4) Oxaloacetate <=> (S)-Malate. Reaction R00342 (119414101, 119414112, 119422616, mdh2), as in step 10 of module M00009.
5) (S)-Malate <=> Pyruvate. (S)-Malate + NAD+ <=> Pyruvate + CO2 + NADH + H+ (R00214, EC 1.1.1.38). Catalysed by malate dehydrogenase (oxaloacetate-decarboxylating): me2 (119413309).
6) Pyruvate <=> L-Alanine. L-Alanine + 2-Oxoglutarate <=> Pyruvate + L-Glutamate (R00258, EC 2.6.1.2). Catalysed by alanine transaminase: 119407632, 119415053, gpt (119415176), 119420126, si:ch211-217a12.1 (119426561), 119430402.
7) L-Alanine <=> Pyruvate. Reaction R00258 (119407632, 119415053, gpt, 119420126, si:ch211-217a12.1, 119430402), as in step 6 of module M00171.
8) Pyruvate => Phosphoenolpyruvate. Reaction R00206. No gene is listed for this step.

## Further reactions
  Crotonoyl-CoA <=> (S)-3-Hydroxybutanoyl-CoA. (S)-3-Hydroxybutanoyl-CoA <=> Crotonoyl-CoA + H2O (R03026, EC 4.2.1.17). Catalysed by enoyl-CoA hydratase: echs1.
  Acetoacetyl-CoA <=> Acetyl-CoA. 2 Acetyl-CoA <=> CoA + Acetoacetyl-CoA (R00238, EC 2.3.1.9). Catalysed by acetyl-CoA C-acetyltransferase: acat2 (119418562), 119420341.
  (2S)-Ethylmalonyl-CoA <=> (2R)-Ethylmalonyl-CoA (R09979, EC 5.1.99.1). Catalysed by methylmalonyl-CoA/ethylmalonyl-CoA epimerase: mcee.
  Pyruvate => Oxaloacetate. ATP + Pyruvate + HCO3- <=> ADP + Orthophosphate + Oxaloacetate (R00344, EC 6.4.1.1). Catalysed by pyruvate carboxylase: 119409659.
  D-Glycerate => 2-Phospho-D-glycerate. D-Glycerate + ATP <=> 2-Phospho-D-glycerate + ADP (R08572, EC 2.7.1.165). Catalysed by glycerate 2-kinase: glyctk (119412385).
  Acetate => Acetyl-CoA. ATP + Acetate + CoA <=> AMP + Diphosphate + Acetyl-CoA (R00235, EC 6.2.1.1). Catalysed by acetyl-CoA synthetase: acss2l (119415225), acss2 (119417423), 119418535, acss1 (119430744).
  Glycerone => Glycerone phosphate. ATP + Glycerone <=> ADP + Glycerone phosphate (R01011, EC 2.7.1.29). Catalysed by triose/dihydroxyacetone kinase / FAD-AMP lyase (cyclizing): tkfc (119417194).
  (S)-Malate <=> Pyruvate + CO2. (S)-Malate + NADP+ <=> Pyruvate + CO2 + NADPH + H+ (R00216, EC 1.1.1.40). Catalysed by malate dehydrogenase (oxaloacetate-decarboxylating)(NADP+): me1 (119410245), me3 (119419218).
  D-Ribose 5-phosphate <=> 5-Phospho-alpha-D-ribose 1-diphosphate. ATP + D-Ribose 5-phosphate <=> AMP + 5-Phospho-alpha-D-ribose 1-diphosphate (R01049, EC 2.7.6.1). Catalysed by ribose-phosphate pyrophosphokinase: prps1b (119409040), 119428949.
  2-Oxoglutarate <=> L-Glutamate. L-Glutamate + NADP+ + H2O <=> 2-Oxoglutarate + Ammonia + NADPH + H+ (R00248, EC 1.4.1.3). Catalysed by glutamate dehydrogenase (NAD(P)+): 119413597, glud1b (119423741), 119425816.
  Pyruvate => Acetyl-CoA. Pyruvate + CoA + NAD+ <=> Acetyl-CoA + CO2 + NADH + H+ (R00209, EC 1.2.1.104). Catalysed by pyruvate dehydrogenase E1 component subunit alpha: pdha1a (119420060), pdha1b (119426615); pyruvate dehydrogenase E1 component subunit beta: pdhb (119412701); dihydrolipoyl dehydrogenase: dldh; pyruvate dehydrogenase E2 component (dihydrolipoyllysine-residue acetyltransferase): dlat (119420587).
  Butanoyl-CoA => Crotonoyl-CoA. Butanoyl-CoA + FAD <=> FADH2 + Crotonoyl-CoA (R01175, EC 1.3.3.6, 1.3.8.1). Catalysed by acyl-CoA oxidase: acox3, acox1; butyryl-CoA dehydrogenase: acads.
  2-Oxoglutarate => Succinyl-CoA. 2-Oxoglutarate + CoA + NAD+ <=> Succinyl-CoA + CO2 + NADH + H+ (R08549, EC 1.2.1.105). Catalysed by 2-oxoglutarate dehydrogenase E1 component: ogdha, ogdhb; dihydrolipoyl dehydrogenase: dldh; 2-oxoglutarate dehydrogenase E2 component (dihydrolipoamide succinyltransferase): dlst.
  alpha-D-Glucose 6-phosphate <=> beta-D-Fructose 6-phosphate (R02740, EC 5.3.1.9). Catalysed by glucose-6-phosphate isomerase: 119416119, gpib.
  L-Serine => Ammonia + Pyruvate. L-Serine <=> Pyruvate + Ammonia (R00220, EC 4.3.1.17, 4.3.1.19). Catalysed by L-serine/L-threonine ammonia-lyase: 119413486, sdsl (119427003).
  Ammonia => Carbamoyl phosphate. 2 ATP + Ammonia + CO2 + H2O <=> 2 ADP + Orthophosphate + Carbamoyl phosphate (R00149, EC 6.3.4.16). Catalysed by carbamoyl-phosphate synthase (ammonia): cps1 (119418844).
  D-Gluconic acid => 6-Phospho-D-gluconate. ATP + D-Gluconic acid <=> ADP + 6-Phospho-D-gluconate (R01737, EC 2.7.1.12). Catalysed by gluconokinase: 119413315.
  Formaldehyde => Formate. S-Formylglutathione + H2O <=> Formate + Glutathione (R00527, EC 3.1.2.12). Catalysed by S-formylglutathione hydrolase: esd (119419326).
  Formaldehyde => Formate. S-(Hydroxymethyl)glutathione + NAD+ <=> S-Formylglutathione + NADH + H+ (R06983, EC 1.1.1.284). Catalysed by S-(hydroxymethyl)glutathione dehydrogenase / alcohol dehydrogenase: 119408343, 119408736, 119427387, 119427418, 119427489, 119427501.

## Modules complete in this genome
  Serine biosynthesis, glycerate-3P => serine (M00020)
  Citrate cycle, first carbon oxidation, oxaloacetate => 2-oxoglutarate (M00010)
  Citrate cycle, second carbon oxidation, 2-oxoglutarate => oxaloacetate (M00011)
  Glycolysis, core module involving three-carbon compounds (M00002)
  PRPP biosynthesis, ribose-5P => PRPP (M00005)
  Pentose phosphate pathway, oxidative phase, glucose-6P => ribulose-5P (M00006)
  Glycolysis (Embden-Meyerhof pathway), glucose => pyruvate (M00001)
  Citrate cycle (TCA cycle, Krebs cycle) (M00009)
  Propanoyl-CoA metabolism, propanoyl-CoA => succinyl-CoA (M00741)
  Glycine cleavage system (M00621)
  Pyruvate oxidation, pyruvate => acetyl-CoA (M00307)
